One subsystem of AGORA2 Escherichia coli EC4422, a genome-scale metabolic model of Escherichia coli EC4422, version 2.01: 18 reactions and 29 genes.

1. N-Acetylneuraminate lyase, EC 4.1.3.3
   N-acetylneuraminate → N-acetyl-D-mannosamine + Pyruvate  (cytosol)
   Genes: (ECEC4422_RS05345 or WP_000224714.1) or (WP_000224714.1 or ECEC4422_RS05345)

2. N-Acetyl-D-Mannosamine Kinase, EC 2.7.1.60
   N-acetyl-D-mannosamine + ATP → N-acetyl-D-mannosamine 6-phosphate(2-) + ADP + proton  (cytosol)
   Genes: WP_000209030.1 or ECEC4422_RS05360

3. N-acetylmannosamine 6-phosphate epimerase, EC 5.1.3.9
   N-acetyl-D-mannosamine 6-phosphate(2-) ⇌ N-acetyl-D-glucosamine 6-phosphate(2-)  (cytosol)
   Genes: ECEC4422_RS05355 or WP_001301938.1

4. Phosphoacetylglucosamine Mutase, EC 5.4.2.3
   N-acetyl-D-glucosamine 6-phosphate(2-) ⇌ N-Acetyl-D-glucosamine 1-phosphate  (cytosol)
   Genes: WP_000816471.1 or ECEC4422_RS23535

5. UDP-N-Acetylglucosamine Diphosphorylase, EC 2.7.7.23
   N-Acetyl-D-glucosamine 1-phosphate + proton + UTP → Diphosphate + UDP-N-acetyl-alpha-D-glucosamine(2-)  (cytosol)
   Genes: 1005528.3.4697_5_4.peg

6. UDP-N-acetylglucosamine 2-epimerase, EC 5.1.3.14
   UDP-N-acetyl-alpha-D-glucosamine(2-) ⇌ UDP-N-acetyl-D-mannosamine  (cytosol)
   Genes: ECEC4422_RS02425

7. UDP-N-acetyl-D-mannosamine oxidoreductase, EC 1.1.1.336
   Water + 2 Nicotinamide adenine dinucleotide + UDP-N-acetyl-D-mannosamine → 3 proton + 2 Nicotinamide adenine dinucleotide - reduced + UDP-N-acetyl-D-mannosaminouronate  (cytosol)
   Genes: WP_000006621.1 or ECEC4422_RS02420

8. UDP-N-acetyl-D-glucosamine 2-epimerase (Hydrolysis), EC 3.2.1.183, 5.1.3.14, 5.1.3.7
   Water + UDP-N-acetyl-alpha-D-glucosamine(2-) ⇌ N-acetyl-D-mannosamine + proton + UDP  (cytosol)
   Genes: ECEC4422_RS02425

9. N-Acetyl-D-mannosamine 6-phosphate hydrolase
   N-acetyl-D-mannosamine + hydrogenphosphate ⇌ N-acetyl-D-mannosamine 6-phosphate(2-) + Water  (cytosol)
   Genes: WP_001302045.1

10. UDP-N-Acetylglucosamine 4-Epimerase, EC 5.1.3.7
   UDP-N-acetyl-alpha-D-glucosamine(2-) ⇌ UDP-N-acetyl-D-galactosamine(2-)  (cytosol)
   Genes: ECEC4422_RS19680 or (ECEC4422_RS11165 or WP_001265443.1 or ECEC4422_RS19680)

11. UDP-N-acetylglucosamine acyltransferase, EC 2.3.1.129
   (R)-3-Hydroxytetradecanoyl-[acyl-carrier protein] + UDP-N-acetyl-alpha-D-glucosamine(2-) ⇌ acyl carrier protein + UDP-3-O-(3-hydroxytetradecanoyl)-N-acetylglucosamine  (cytosol)
   Genes: WP_000565963.1 or ECEC4422_RS22580

12. UDP-N-acetylglucosamine 1-carboxyvinyltransferase (EC 2.5.1.7)
   Phosphoenolpyruvate + UDP-N-acetyl-alpha-D-glucosamine(2-) ⇌ hydrogenphosphate + UDP-N-acetyl-3-O-(1-carboxyvinyl)-D-glucosamine  (cytosol)
   Genes: ECEC4422_RS05490 or WP_000357265.1

13. N-Acetylglucosamine-6-Phosphate Deacetylase, EC 3.5.1.25
   N-acetyl-D-glucosamine 6-phosphate(2-) + Water → Acetate + D-Glucosamine 6-phosphate  (cytosol)
   Genes: WP_001301829.1 or ECEC4422_RS20080 or WP_000271153.1

14. Glucosamine-6-Phosphate Deaminase, EC 3.5.99.6
   D-Glucosamine 6-phosphate + Water → D-Fructose 6-phosphate + Ammonium  (cytosol)
   Genes: WP_001237072.1 or ECEC4422_RS20075

15. Glutamine-Fructose-6-Phosphate Transaminase, EC 2.6.1.16
   D-Fructose 6-phosphate + L-glutamine → D-Glucosamine 6-phosphate + L-glutamate  (cytosol)
   Genes: 1005528.3.4696.peg

16. Hexosaminidase, EC 3.2.1.52
   N,N-diacetylchitobiose + Water ⇌ 2 N-acetyl-D-glucosamine  (cytosol)
   Genes: WP_000529292.1

17. UDPglucosamine 4-epimerase
   UDP-glucosamine ⇌ UDP-galactosamine  (cytosol)
   Genes: ECEC4422_RS19680 or ECEC4422_RS11165 or WP_001265443.1

18. Hexokinase (D-Glucosamine:ATP), EC 2.7.1.1, 2.7.1.8
   ATP + D-Glucosamine → ADP + D-Glucosamine 6-phosphate + proton  (cytosol)
   Genes: WP_001208146.1 or ECEC4422_RS10440

Genes: WP_000816471.1, ECEC4422_RS23535, ECEC4422_RS05345, WP_000224714.1, WP_001301829.1, ECEC4422_RS20080, WP_000271153.1, WP_000529292.1, ECEC4422_RS05355, WP_001301938.1, WP_000209030.1, ECEC4422_RS05360, WP_001302045.1, ECEC4422_RS19680, ECEC4422_RS11165, WP_001265443.1, WP_001237072.1, ECEC4422_RS20075, 1005528.3.4696.peg, WP_001208146.1, ECEC4422_RS10440, WP_000006621.1, ECEC4422_RS02420, ECEC4422_RS02425, WP_000565963.1, ECEC4422_RS22580, ECEC4422_RS05490, WP_000357265.1, 1005528.3.4697_5_4.peg

Subsystem: Aminosugar metabolism